One subsystem of Lactobacillus salivarius UCC118 (Tjmoutinho/Lactobacillus), a genome-scale metabolic model of Ligilactobacillus salivarius UCC118: 7 reactions and 5 genes.
The model file names no subsystems; reactions are grouped by the subsystem or pathway that their identifiers have in BiGG, VMH, KEGG or MetaCyc, so a group may be only a fragment of its pathway.

1. D-erythrose 4-phosphate:NAD+ oxidoreductase, EC 1.2.1.72
   H2O + NAD + D-Erythrose4-phosphate -> NADH + 2 H+ + 4-Phosphoerythronate  (cytosol)
   Genes: 362948_._14_._peg_._1240

2. ATP:pyridoxal 5'-phosphotransferase, EC 2.7.1.35
   ATP + Pyridoxal <-> ADP + Pyridoxal phosphate + H+  (cytosol)
   Genes: 362948_._14_._peg_._1764 or 362948_._14_._peg_._1604

3. O-Phospho-4-hydroxy-L-threonine phospho-lyase (adding water), EC 4.2.3.1
   H2O + 4-(Phosphonooxy)-threonine -> Phosphate + 4-Hydroxy-L-threonine  (cytosol)
   Genes: 362948_._14_._peg_._1607

4. ATP:pyridoxine 5'-phosphotransferase, EC 2.7.1.-, 2.7.1.35
   ATP + Pyridoxol <-> ADP + H+ + Pyridoxine phosphate  (cytosol)
   Genes: 362948_._14_._peg_._1764 or 362948_._14_._peg_._1604

5. ATP:pyridoxal 5'-phosphotransferase, EC 2.7.1.35
   ATP + PM <-> ADP + H+ + Pyridoxamine phosphate  (cytosol)
   Genes: 362948_._14_._peg_._1764 or 362948_._14_._peg_._1604

6. O-Phospho-4-hydroxy-L-threonine:2-oxoglutarate aminotransferase, EC 2.6.1.52
   2-Oxoglutarate + 4-(Phosphonooxy)-threonine <-> L-Glutamate + 2-Oxo-3-hydroxy-4-phosphobutanoate  (cytosol)
   Genes: 362948_._14_._peg_._170

7. Pyridoxal 5-phosphate synthase
   L-Glutamine + Glyceraldehyde3-phosphate + D-Ribulose5-phosphate -> 3 H2O + Phosphate + Pyridoxal phosphate + L-Glutamate + H+  (cytosol)

Subsystem: Vitamin B6 metabolism